Sulfur cycle - Octadecabacter arcticus
KEGG pathway oar01320
Organism: Octadecabacter arcticus (Prokaryotes > Bacteria > Alphaproteobacteria > Octadecabacter)
Projected from a reference pathway through KEGG orthologs, so not all of it need apply to this organism.
Class: Pathway map

Reactions
  Sulfate => Adenylyl sulfate. ATP + Sulfate <=> Diphosphate + Adenylyl sulfate (R00529, EC 2.7.7.4). Catalysed by sulfate adenylyltransferase: cysC (OA238_c32330).
  3'-Phosphoadenylyl sulfate => Sulfite. Thioredoxin + 3'-Phosphoadenylyl sulfate <=> Thioredoxin disulfide + Sulfite + Adenosine 3',5'-bisphosphate (R02021, EC 1.8.4.8). Catalysed by phosphoadenosine phosphosulfate reductase: cysH (OA238_c20550).
  Sulfite => Hydrogen sulfide. Hydrogen sulfide + 3 NADP+ + 3 H2O <=> Sulfite + 3 NADPH + 3 H+ (R00858, EC 1.8.1.2). Catalysed by sulfite reductase (NADPH) hemoprotein beta-component: OA238_c20540.
  Hydrogen sulfide => L-Cysteine. O-Acetyl-L-serine + Hydrogen sulfide <=> L-Cysteine + Acetate (R00897, EC 2.5.1.47). Catalysed by cysteine synthase: OA238_c20370.

Modules complete in this genome
  Cysteine biosynthesis, serine => cysteine (M00021)
